blankName (saracardoso/Metabolic_Models): Propanoate metabolism
Organism: Homo sapiens
21 reactions and 45 genes.

1. MAR00153, EC 6.2.1.17, 6.2.1.1, 3.1.2.2
   ATP + CoA + propanoate → AMP + PPi + propanoyl-CoA  (cytosol)
   Genes: ACSS3 or ACSS2 or ACSS1
   Evidence: PMID 11013297, 11013297, 10843999, 11150295, 1924964, 2009071, 7341659 Closed in the default model.

2. MAR04331, EC 6.2.1.17, 6.2.1.1
   AMP + H+ + propanoyl-CoA → CoA + propinol adenylate  (cytosol)
   Genes: ACSS3 or ACSS2 or ACSS1
   Evidence: PMID 10843999, 1924964, 2009071, 2884217, 7341659 Closed in the default model.

3. MAR08078
   H2O + OAA + propanoyl-CoA → 2-methylcitrate + CoA + H+  (cytosol)

4. MAR03800, EC 1.2.7.2
   2-oxobutyrate + CoA + NAD+ → CO2 + NADH + propanoyl-CoA  (mitochondria)
   Genes: BCKDHB and DLD and DBT and BCKDHA
   Evidence: PMID 2649080, 283398, 3718468, 9381974

5. MAR03212, EC 1.3.99.3
   FAD + propanoyl-CoA → acrylyl-CoA + FADH2  (mitochondria)
   Genes: ACAD10 or ACADM or ACADS or ACAD8 or ACAD9 or ACADSB or ACAD11 Closed in the default model.

6. MAR03797, EC 6.2.1.17
   AMP + PPi + propanoyl-CoA → ATP + CoA + propanoate  (mitochondria)
   Genes: ACSS3 or ACSS2 or ACSS1
   Evidence: PMID 10843999, 11150295, 1924964, 2009071, 7341659 Closed in the default model.

7. MAR04460, EC 6.2.1.1, 6.2.1.17
   ATP + H+ + propanoate → PPi + propinol adenylate  (mitochondria)
   Genes: ACSS3 or ACSS2 or ACSS1
   Evidence: PMID 10843999, 1924964, 2009071, 2884217, 7341659 Closed in the default model.

8. Formation of 2-Methyl-3-Oxo-Valeryl Coa, EC 2.3.1.9
   2 propanoyl-CoA → CoA + 2-Methyl-3-Oxo-Valeryl Coenzyme A  (mitochondria)
   Genes: ACAT1 Closed in the default model.

9. Formation of 2-Methyl-3-Oxo-Valerate
   H2O + 2-Methyl-3-Oxo-Valeryl Coenzyme A → CoA + H+ + 2-Methyl-3-Oxo-Valerate  (mitochondria) Closed in the default model.

10. MAR04105, EC 4.1.1.9
   H+ + malonyl-CoA → acetyl-CoA + CO2  (cytosol)
   Genes: MLYCD
   Evidence: PMID 101148, 10455107, 15003260, 4180063, 4731972, 5578610, 9869665 Closed in the default model.

11. MAR04106, EC 4.1.1.9
   H+ + malonyl-CoA → acetyl-CoA + CO2  (mitochondria)
   Genes: MLYCD
   Evidence: PMID 101148, 10455107, 15003260, 4180063, 4731972, 5578610, 9869665 Closed in the default model.

12. MAR04107, EC 4.1.1.9
   H+ + malonyl-CoA → acetyl-CoA + CO2  (peroxisome)
   Genes: MLYCD
   Evidence: PMID 101148, 10455107, 15003260, 4180063, 4731972, 5578610, 9869665 Closed in the default model.

13. MAR04459, EC 6.2.1.1, 6.2.1.17
   ATP + H+ + propanoate → PPi + propinol adenylate  (cytosol)
   Genes: ACSS3 or ACSS2 or ACSS1
   Evidence: PMID 10843999, 1924964, 2009071, 2884217, 7341659 Closed in the default model.

14. MAR04464, EC 4.1.1.4
   acetoacetate + H+ → acetone + CO2  (mitochondria)
   Evidence: PMID 4076528, 4624981, 963888

15. MAR04741, EC 3.1.2.4
   3-hydroxypropionyl-CoA + H2O → CoA + H+ + hydracrylate  (mitochondria)
   Genes: HIBCH
   Evidence: PMID 10989434, 8188708, 8824301

16. MAR04497, EC 1.1.1.59
   hydracrylate + NAD+ → 3-oxopropanoate + H+ + NADH  (mitochondria)
   Genes: DHCR24
   Evidence: PMID 13672942 Closed in the default model.

17. MAR04282, EC 1.2.1.18, 1.2.1.27
   3-oxopropanoate + CoA + NAD+ → acetyl-CoA + CO2 + NADH  (mitochondria)
   Genes: ALDH6A1
   Evidence: PMID 10989432, 1527093, 2768248, 4285894 Closed in the default model.

18. MAR09803
   2 H+ + malonyl-CoA + NADPH ⇌ H2O + NADP+ + 3-oxopropionyl-CoA  (mitochondria)

19. MAR09804, EC 1.1.1.-
   3-hydroxypropionyl-CoA + NADP+ ⇌ H+ + NADPH + 3-oxopropionyl-CoA  (mitochondria)
   Genes: HSD17B14 or HSD3B7 or DHRS2 or HTATIP2 or RDH10 or MDH1B or RDH12 or CBR4 or CTBP1 or RDH13 or BDH2 or HSD11B1L or SDR9C7 or SDR16C5 or HSD11B2 or SDR42E2 or SDR42E1 or WWOX or AKR1C1 or ADH5 or AKR1B10 or HSD17B11 or AKR1C4 or HSD17B8 or AKR1B15 or RDH14

20. Acetate Coenzyme A Ligase (ADP-Forming), EC 6.2.1.13
   ATP + CoA + propanoate → ADP + Pi + propanoyl-CoA  (cytosol)
   Genes: ACSS2
   Evidence: PMID 10843999 Closed in the default model.

21. Formation of 2-Methyl-3-Hydroxy-Valerate
   H+ + NADH + 2-Methyl-3-Oxo-Valerate → NAD+ + 2-Methyl-3-Hydroxy-Valerate  (cytosol) Closed in the default model.